Path2Models BMID000000142515: Taurine and hypotaurine metabolism
Organism: Hydrogenobacter thermophilus (strain DSM 6534 / IAM 12695 / TK-6)
3 reactions and 5 genes.
The model assigns no subsystems; reactions are grouped by the KEGG pathway of their KEGG reaction, so a group may be only a fragment of its pathway. Arrows are two-way because the pipeline did not curate directions.

1. ATP:acetate phosphotransferase (MNXR390_i), EC 2.7.2.1, 2.7.2.15
   acetyl phosphate(2-) + ADP <-> acetate + ATP  (intracellular)
   Genes: Hydth_0626 or MetaCyc_GC72_1331_MONOMER
   KEGG R00315

2. L-glutamate:NAD+ oxidoreductase (deaminating) (MNXR32818_i), EC 1.4.1.2, 1.4.1.3, 1.4.1.4
   H2O + NAD(+) + L-glutamate <-> H(+) + NADH(2-) + NH4(+) + 2-oxoglutarate  (intracellular)
   Genes: Hydth_0009 or Hydth_0871 or Hydth_0948
   KEGG R00243

3. acetyl-CoA:phosphate acetyltransferase (MNXR4502_i), EC 2.3.1.8
   CoA + acetyl phosphate(2-) <-> acetyl-CoA(4-) + phosphate  (intracellular)
   KEGG R00230

Genes: Hydth_0626, MetaCyc_GC72_1331_MONOMER, Hydth_0009, Hydth_0871, Hydth_0948